buteonis_protein (tomstoten/bionetwork_project): Glycerolipid metabolism
Organism: an organism or community that the file does not name
6 reactions and 7 genes.
The model file names no subsystems; reactions are grouped by the subsystem or pathway that their identifiers have in BiGG, VMH, KEGG or MetaCyc, so a group may be only a fragment of its pathway.
Identifiers like pser:ABRG53_0493 are KEGG genes, often of other species, which seem to stand in for this genome's matching genes.

1. Diacylglycerol Acylhydrolase, EC 3.1.1.3, 3.1.1.79
   1,2-Diacyl-sn-glycerol + H2O ⇌ Carboxylic acid + Glyceride + H+  (cytosol)
   Genes: pser:ABRG53_0493

2. Triacylglycerol acylhydrolase, EC 3.1.1.3
   Triglyceride + H2O ⇌ 1,2-Diacyl-sn-glycerol + Fatty acid + H+  (cytosol)
   Genes: pser:ABRG53_0493

3. ATP:1,2-diacylglycerol 3-phosphotransferase, EC 2.7.1.107
   ATP + 1,2-Diacyl-sn-glycerol ⇌ 1,2-diacyl-sn-glycerol 3-phosphate + ADP + H+  (cytosol)
   Genes: apr:Apre_0330

4. Acyl-Coa:1-Acyl-Sn-Glycerol-3-Phosphate 2-O-Acyltransferase, EC 2.3.1.51
   CoA + 2 H+ + 1,2-diacyl-sn-glycerol 3-phosphate ⇌ 1-Acyl-sn-glycerol 3-phosphate + Acyl-CoA  (cytosol)
   Genes: mgly:NCTC10194_00290

5. acyl-CoA:sn-glycerol-3-phosphate 1-O-acyltransferase, EC 2.3.1.15
   Glycerol-3-phosphate + Acyl-CoA + H+ ⇌ CoA + 1-Acyl-sn-glycerol 3-phosphate  (cytosol)
   Genes: mgly:NCTC10194_00700 or mgly:NCTC10194_00048 or nba:CUN60_11540

6. D-Glyceraldehyde:Nad+ Oxidoreductase, EC 1.2.1.3
   H2O + NAD + D-Glyceraldehyde → Glycerate + NADH + 2 H+  (cytosol)
   Genes: mclo:DK849_02335